One subsystem of Lactobacillus casei strain HZ-1 (Tjmoutinho/Lactobacillus), a genome-scale metabolic model of Lacticaseibacillus casei: 3 reactions and 5 genes.
The model file names no subsystems; reactions are grouped by the subsystem or pathway that their identifiers have in BiGG, VMH, KEGG or MetaCyc, so a group may be only a fragment of its pathway.

- ATP + Acetate ⇌ ADP + Acetylphosphate in the cytosol. ATP:acetate phosphotransferase (EC 2.7.2.1, 2.7.2.15), encoded by 1582__SBML_DOTYSBML_DOT__peg_._2881 or 1582__SBML_DOTYSBML_DOT__peg_._669.
- Phosphate + Acetyl-CoA ⇌ CoA + Acetylphosphate in the cytosol. acetyl-CoA:phosphate acetyltransferase (EC 2.3.1.8), encoded by 1582__SBML_DOTYSBML_DOT__peg_._644.
- L-Arginine + Taurine ⇌ Ornithine + Taurocyamine in the cytosol. L-arginine:taurine amidinotransferase (EC 2.1.4.1), encoded by 1582__SBML_DOTYSBML_DOT__peg_._2422 or 1582__SBML_DOTYSBML_DOT__peg_._2981.

Subsystem: Taurine and hypotaurine metabolism